Glycerophospholipid metabolism in Gardnerella vaginalis 1500E
Subsystem of 698957.3 (emmamglass/bacterialvaginosis_interactions), a genome-scale metabolic model of Gardnerella vaginalis 1500E. It holds 6 reactions and 5 genes.
The model file names no subsystems; reactions are grouped by the subsystem or pathway that their identifiers have in BiGG, VMH, KEGG or MetaCyc, so a group may be only a fragment of its pathway.
Identifiers like gva:HMPREF0424_1234 are KEGG genes, often of other species, which seem to stand in for this genome's matching genes.

- NAD + Glycerol-3-phosphate <=> NADH + H+ + Glycerone-phosphate in the cytosol. 1.1.1.8-RXN (EC 1.1.1.94), encoded by gva:HMPREF0424_1234.
- NADP + Glycerol-3-phosphate <=> NADPH + H+ + Glycerone-phosphate in the cytosol. Glycerol-3-Phosphate Dehydrogenase (Nad(P)+)-(Nadp) (EC 1.1.1.94), encoded by gva:HMPREF0424_1234.
- CTP + 1,2-diacyl-sn-glycerol 3-phosphate <=> PPi + CDP-diacylglycerol in the cytosol. CTP:phosphatidate cytidyltransferase (EC 2.7.7.41), encoded by gva:HMPREF0424_0805.
- Glycerol-3-phosphate + CDP-diacylglycerol <=> CMP + Phosphatidylglycerophosphate + H+ in the cytosol. CDPdiacylglycerol:sn-glycerol-3-phosphate 3-phosphatidyltransferase (EC 2.7.8.5), encoded by gva:HMPREF0424_0840 or gva:HMPREF0424_1023.
- Phosphatidylglycerol + CDP-diacylglycerol <=> Cardiolipin + CMP + H+ in the cytosol. Cdp-Diacylglycerol:Phosphatidylglycerol 3-Phosphatidyltransferase (EC 2.7.8.-), encoded by gva:HMPREF0424_0802.
- CTP + Glycerol-3-phosphate <=> CDPglycerol + PPi in the cytosol. CTP:sn-glycerol-3-phosphate cytidylyltransferase (EC 2.7.7.39), no gene assigned.

Genes: gva:HMPREF0424_0840, gva:HMPREF0424_1023, gva:HMPREF0424_0802, gva:HMPREF0424_1234, gva:HMPREF0424_0805